iEde2091 (ssbio/E_dermatitidis_model): Tropane, piperidine and pyridine alkaloid biosynthesis
Organism: an organism or community that the file does not name
3 reactions.
The model file names no subsystems; reactions are grouped by the subsystem or pathway that their identifiers have in BiGG, VMH, KEGG or MetaCyc, so a group may be only a fragment of its pathway.

1. 2-Aminoadipate 6-semialdehyde (R02317__c)
   H2O + delta1-Piperideine-6-L-carboxylate -> Allysine  (cytosol)

2. Amine:oxygen oxidoreductase (deaminating) (copper-containing) (R04027__c)
   H+ + O2 + N-Methylputrescine -> H2O2 + NH3 + 1-Methylpyrrolinium  (cytosol)

3. diamine oxidase (R06740__c)
   H2O + O2 + Cadaverine <-> H2O2 + NH3 + 5-Aminopentanal  (cytosol)